output_orthofinder_from_UTI89 (PaulineGHG/aucomana): L-ornithine biosynthesis I
Organism: an organism or community that the file does not name
5 reactions and 5 genes.

1. acetylornithine deacetylase
   N-acetyl-L-ornithine + H2O -> L-ornithine + acetate  (cytosol)
   Genes: LF82_0120

2. acetylornithine aminotransferase
   2-oxoglutarate + N-acetyl-L-ornithine <-> N-acetyl-L-glutamate 5-semialdehyde + L-glutamate  (cytosol)
   Genes: LF82_0119

3. N-acetyl-gamma-glutamyl-phosphate reductase
   N-acetyl-L-glutamate 5-semialdehyde + NADP+ + phosphate <-> H+ + N-acetylglutamyl-phosphate + NADPH  (cytosol)
   Genes: LF82_0118

4. acetylglutamate kinase
   N-acetyl-L-glutamate + ATP <-> N-acetylglutamyl-phosphate + ADP  (cytosol)
   Genes: LF82_0117

5. amino-acid acetyltransferase
   L-glutamate + acetyl-CoA <-> H+ + N-acetyl-L-glutamate + CoA  (cytosol)
   Genes: LF82_0116